One subsystem of output (mishakula-group/BioEMMA_article), a genome-scale metabolic model of an organism or community that the file does not name: 6 reactions and 2 genes.

reaction | equation | compartment | EC | gene rule | PMID
Dodecanoyl-[acyl-carrier-protein] hydrolase | H2O + Dodecanoyl-ACP → H+ + ACP + ddca | cytosol | 3.1.2.14 | GJPNBCKF_02564 or GJPNBCKF_03938 | -
fatty-acyl-ACP hydrolase | H2O + Decanoyl-ACP → H+ + ACP + Decanoate | cytosol | 3.1.2.14 | GJPNBCKF_02564 | -
fatty-acyl-ACP hydrolase | H2O + Myristoyl-ACP → H+ + ACP + Myristic acid | cytosol | 3.1.2.14 | GJPNBCKF_02564 | -
fatty-acyl-ACP hydrolase | H2O + Octanoyl-ACP → H+ + ACP + octanoate | cytosol | 3.1.2.14 | GJPNBCKF_02564 | -
fatty-acyl-ACP hydrolase | H2O + Octadecanoyl-ACP → H+ + ACP + ocdca | cytosol | 3.1.2.14 | GJPNBCKF_02564 | -
RXN-9548 | H2O + Stearoyl-[acyl-carrier protein] → H+ + ACP + ocdca | cytosol | 3.1.2.14 | GJPNBCKF_02564 | -

Subsystem: acyl-[acyl-carrier protein] thioesterase pathway